Arginine and proline metabolism in an organism or community that the file does not name
Subsystem of bin10.mdl (vicru93/Community-scale-metabolic-modelling-in-AD), a genome-scale metabolic model of an organism or community that the file does not name. It holds 13 reactions and 14 genes.
The model file names no subsystems; reactions are grouped by the subsystem or pathway that their identifiers have in BiGG, VMH, KEGG or MetaCyc, so a group may be only a fragment of its pathway.

reaction | equation | compartment | EC | gene rule | PMID
Acetyl-CoA:L-glutamate N-acetyltransferase | Acetyl-CoA + L-Glutamate => CoA + H+ + N-Acetyl-L-glutamate | cytosol | 2.3.1.1 | bin10.fa_assembly.RAST.CDS.1592_mRNA and bin10.fa_assembly.RAST.CDS.1592 | -
L-Arginine iminohydrolase | H2O + L-Arginine => NH3 + Citrulline | cytosol | 3.5.3.6 | bin10.fa_assembly.RAST.CDS.378 and bin10.fa_assembly.RAST.CDS.378_mRNA | -
N-acetyl-L-citrulline amidohydrolase | H2O + N-Acetyl-L-citrulline <=> Acetate + Citrulline | cytosol | 3.5.1.16 | bin10.fa_assembly.RAST.CDS.676 and bin10.fa_assembly.RAST.CDS.676_mRNA | -
N2-Acetyl-L-ornithine amidohydrolase | H2O + N-Acetylornithine <=> Acetate + Ornithine | cytosol | 3.5.1.14, 3.5.1.16 | bin10.fa_assembly.RAST.CDS.676 and bin10.fa_assembly.RAST.CDS.676_mRNA | -
Carbamoyl-phosphate:L-ornithine carbamoyltransferase | Ornithine + Carbamoylphosphate => Phosphate + H+ + Citrulline | cytosol | 2.1.3.3 | bin10.fa_assembly.RAST.CDS.379_mRNA and bin10.fa_assembly.RAST.CDS.379 | -
L-ornithine carboxy-lyase (putrescine-forming) | Ornithine + H+ => CO2 + Putrescine | cytosol | 4.1.1.17 | - | -
Agmatine amidinohydrolase | H2O + Agmatine => Urea + Putrescine | cytosol | 3.5.3.11 | bin10.fa_assembly.RAST.CDS.1074 and bin10.fa_assembly.RAST.CDS.1074_mRNA | -
4-Aminobutyraldehyde:NAD+ oxidoreductase | H2O + NADP + 4-Aminobutanal => NADPH + 2 H+ + GABA | cytosol | 1.2.1.3 | bin10.fa_assembly.RAST.CDS.1175 and bin10.fa_assembly.RAST.CDS.1543 and bin10.fa_assembly.RAST.CDS.1175_mRNA and bin10.fa_assembly.RAST.CDS.1543_mRNA | -
4-aminobutanal:NAD+ 1-oxidoreductase | H2O + NAD + 4-Aminobutanal => NADH + 2 H+ + GABA | cytosol | 1.2.1.-, 1.2.1.19, 1.2.1.3 | bin10.fa_assembly.RAST.CDS.1175 and bin10.fa_assembly.RAST.CDS.1543 and bin10.fa_assembly.RAST.CDS.1175_mRNA and bin10.fa_assembly.RAST.CDS.1543_mRNA | -
L-glutamate 5-semialdehyde dehydratase (spontaneous) | L-Glutamate5-semialdehyde => H2O + H+ + 1-Pyrroline-5-carboxylate | cytosol | - | - | -
L-Proline:NAD+ 5-oxidoreductase | NADH + 2 H+ + 1-Pyrroline-5-carboxylate => NAD + L-Proline | cytosol | 1.5.1.2 | - | -
rxn05129 | Phosphocreatine => Phosphate + Creatinine | cytosol | - | - | -
L-Ornithine:2-oxo-acid aminotransferase | L-Glutamate + L-Glutamate5-semialdehyde => 2-Oxoglutarate + Ornithine | cytosol | 2.6.1.13 | - | -

Genes: bin10.fa_assembly.RAST.CDS.1592_mRNA, bin10.fa_assembly.RAST.CDS.1592, bin10.fa_assembly.RAST.CDS.378, bin10.fa_assembly.RAST.CDS.378_mRNA, bin10.fa_assembly.RAST.CDS.676, bin10.fa_assembly.RAST.CDS.676_mRNA, bin10.fa_assembly.RAST.CDS.1074, bin10.fa_assembly.RAST.CDS.1074_mRNA, bin10.fa_assembly.RAST.CDS.1175, bin10.fa_assembly.RAST.CDS.1543, bin10.fa_assembly.RAST.CDS.1175_mRNA, bin10.fa_assembly.RAST.CDS.1543_mRNA, bin10.fa_assembly.RAST.CDS.379_mRNA, bin10.fa_assembly.RAST.CDS.379